AGORA2 Salmonella enterica subsp enterica serovar Montevideo str 414877: Transport, periplasmatic (part 4 of 6)
Organism: Salmonella enterica subsp enterica serovar Montevideo str 414877
1077 reactions.

- Glycyl-L-asparagine [extracellular space] <=> Glycyl-L-asparagine [periplasm]. Glycyl-L-asparagine diffusion extracellular to periplasm, no gene assigned.
- ATP [cytosol] + Glycyl-L-asparagine [periplasm] + H2O [cytosol] => ADP [cytosol] + Glycyl-L-asparagine [cytosol] + H+ [cytosol] + phosphate [cytosol]. Glycyl-L-asparagine transport via ABC system, periplasmatic, no gene assigned.
- Glycyl-L-aspartate [extracellular space] <=> Glycyl-L-aspartate [periplasm]. Glycyl-L-aspartate diffusion extracellular to periplasm, no gene assigned.
- ATP [cytosol] + Glycyl-L-aspartate [periplasm] + H2O [cytosol] => ADP [cytosol] + Glycyl-L-aspartate [cytosol] + H+ [cytosol] + phosphate [cytosol]. Glycyl-L-aspartate transport via ABC system, periplasmatic, no gene assigned.
- glycine betaine [extracellular space] <=> glycine betaine [periplasm]. glycine betaine diffusion extracellular to periplasm, no gene assigned.
- ATP [cytosol] + glycine betaine [periplasm] + H2O [cytosol] => ADP [cytosol] + glycine betaine [cytosol] + H+ [cytosol] + phosphate [cytosol]. Glycine betaine transport via ABC system, periplasmatic, no gene assigned.
- Glycerol 3-phosphate [extracellular space] <=> Glycerol 3-phosphate [periplasm]. Glycerol 3-phosphate diffusion extracellular to periplasm, no gene assigned.
- ATP [cytosol] + Glycerol 3-phosphate [periplasm] + H2O [cytosol] => ADP [cytosol] + Glycerol 3-phosphate [cytosol] + H+ [cytosol] + phosphate [cytosol]. sn-Glycerol 3-phosphate transport via ABC system, periplasmatic (EC 3.6.3.20), no gene assigned.
- Glycerol 3-phosphate [periplasm] + H+ [periplasm] => Glycerol 3-phosphate [cytosol] + H+ [cytosol]. glycerol-3-phosphate transport in via proton symport irreversible, periplasmatic, no gene assigned.
- Gly-Cys [extracellular space] <=> Gly-Cys [periplasm]. Gly-Cys diffusion extracellular to periplasm, no gene assigned.
- ATP [cytosol] + Gly-Cys [periplasm] + H2O [cytosol] => ADP [cytosol] + Gly-Cys [cytosol] + H+ [cytosol] + phosphate [cytosol]. Gly-Cys ABC transporter, periplasmatic, no gene assigned.
- Glycerol [extracellular space] <=> Glycerol [periplasm]. Glycerol diffusion extracellular to periplasm, no gene assigned.
- Glycerol [cytosol] <=> Glycerol [periplasm]. Glycerol Transport via Channel, periplasmatic, no gene assigned.
- Glycyl-L-glutamine [extracellular space] <=> Glycyl-L-glutamine [periplasm]. Glycyl-L-glutamine diffusion extracellular to periplasm, no gene assigned.
- ATP [cytosol] + Glycyl-L-glutamine [periplasm] + H2O [cytosol] => ADP [cytosol] + Glycyl-L-glutamine [cytosol] + H+ [cytosol] + phosphate [cytosol]. Glycyl-L-glutamine transport via ABC system, periplasmatic, no gene assigned.
- Glycyl-L-glutamate [extracellular space] <=> Glycyl-L-glutamate [periplasm]. Glycyl-L-glutamate diffusion extracellular to periplasm, no gene assigned.
- ATP [cytosol] + Glycyl-L-glutamate [periplasm] + H2O [cytosol] => ADP [cytosol] + Glycyl-L-glutamate [cytosol] + H+ [cytosol] + phosphate [cytosol]. Glycyl-L-glutamate transport via ABC system, periplasmatic, no gene assigned.
- Glycylleucine [extracellular space] <=> Glycylleucine [periplasm]. Glycylleucine diffusion extracellular to periplasm, no gene assigned.
- Glycylleucine [periplasm] + H+ [periplasm] => Glycylleucine [cytosol] + H+ [cytosol]. Transport of Glycylleucine by the Apical Pept1 Amino Acid Transporters, periplasmatic, no gene assigned.
- Glycyl-L-methionine [extracellular space] <=> Glycyl-L-methionine [periplasm]. Glycyl-L-methionine diffusion extracellular to periplasm, no gene assigned.
- ATP [cytosol] + Glycyl-L-methionine [periplasm] + H2O [cytosol] => ADP [cytosol] + Glycyl-L-methionine [cytosol] + H+ [cytosol] + phosphate [cytosol]. Glycyl-L-methionine transport via ABC system, periplasmatic, no gene assigned.
- Glycylphenylalanine [extracellular space] <=> Glycylphenylalanine [periplasm]. Glycylphenylalanine diffusion extracellular to periplasm, no gene assigned.
- ATP [cytosol] + Glycylphenylalanine [periplasm] + H2O [cytosol] => ADP [cytosol] + Glycylphenylalanine [cytosol] + H+ [cytosol] + phosphate [cytosol]. Glycyl-L-phenylalanine transport via ABC system, periplasmatic, no gene assigned.
- Glycylproline [extracellular space] <=> Glycylproline [periplasm]. Glycylproline diffusion extracellular to periplasm, no gene assigned.
- ATP [cytosol] + Glycylproline [periplasm] + H2O [cytosol] => ADP [cytosol] + Glycylproline [cytosol] + H+ [cytosol] + phosphate [cytosol]. Glycyl-L-proline transport via ABC system, periplasmatic, no gene assigned.
- Glycyl-L-tyrosine [extracellular space] <=> Glycyl-L-tyrosine [periplasm]. Glycyl-L-tyrosine diffusion extracellular to periplasm, no gene assigned.
- ATP [cytosol] + Glycyl-L-tyrosine [periplasm] + H2O [cytosol] => ADP [cytosol] + Glycyl-L-tyrosine [cytosol] + H+ [cytosol] + phosphate [cytosol]. Glycyl-L-tyrosine transport via ABC system, periplasmatic, no gene assigned.
- Glycine [extracellular space] <=> Glycine [periplasm]. Glycine diffusion extracellular to periplasm, no gene assigned.
- Glycine [periplasm] + H+ [periplasm] <=> Glycine [cytosol] + H+ [cytosol]. Glycine Reversible Transport via Proton Symport, periplasmatic, no gene assigned.
- Gemfibrozil 1-O-Beta-Glucuronide [extracellular space] <=> Gemfibrozil 1-O-Beta-Glucuronide [periplasm]. Gemfibrozil 1-O-Beta-Glucuronide diffusion extracellular to periplasm, no gene assigned.
- Gemfibrozil 1-O-Beta-Glucuronide [periplasm] + H+ [periplasm] => Gemfibrozil 1-O-Beta-Glucuronide [cytosol] + H+ [cytosol]. Glucuronate transport in via proton symport Gemfibrozil 1-O-Beta-Glucuronide, periplasmatic, no gene assigned.
- M3 Glucuronide [extracellular space] <=> M3 Glucuronide [periplasm]. M3 Glucuronide diffusion extracellular to periplasm, no gene assigned.
- M3 Glucuronide [periplasm] + H+ [periplasm] => M3 Glucuronide [cytosol] + H+ [cytosol]. Glucuronate transport in via proton symport M3 Glucuronide, periplasmatic, no gene assigned.
- Gemfibrozil M3 (Benzoic Acid Metabolite) [cytosol] => Gemfibrozil M3 (Benzoic Acid Metabolite) [periplasm]. beta-glucuronidase reaction product export Gemfibrozil M3 (Benzoic Acid Metabolite), periplasmatic, no gene assigned.
- Gemfibrozil M3 (Benzoic Acid Metabolite) [extracellular space] <=> Gemfibrozil M3 (Benzoic Acid Metabolite) [periplasm]. Gemfibrozil M3 (Benzoic Acid Metabolite) diffusion extracellular to periplasm, no gene assigned.
- M2 Glucuronide [extracellular space] <=> M2 Glucuronide [periplasm]. M2 Glucuronide diffusion extracellular to periplasm, no gene assigned.
- M2 Glucuronide [periplasm] + H+ [periplasm] => M2 Glucuronide [cytosol] + H+ [cytosol]. Glucuronate transport in via proton symport M2 Glucuronide, periplasmatic, no gene assigned.
- Gemfibrozil M2 (Benzyl Alcohol Metabolite) [cytosol] => Gemfibrozil M2 (Benzyl Alcohol Metabolite) [periplasm]. beta-glucuronidase reaction product export Gemfibrozil M2 (Benzyl Alcohol Metabolite), periplasmatic, no gene assigned.
- Gemfibrozil M2 (Benzyl Alcohol Metabolite) [extracellular space] <=> Gemfibrozil M2 (Benzyl Alcohol Metabolite) [periplasm]. Gemfibrozil M2 (Benzyl Alcohol Metabolite) diffusion extracellular to periplasm, no gene assigned.
- M1 Glucuronide [extracellular space] <=> M1 Glucuronide [periplasm]. M1 Glucuronide diffusion extracellular to periplasm, no gene assigned.
- M1 Glucuronide [periplasm] + H+ [periplasm] => M1 Glucuronide [cytosol] + H+ [cytosol]. Glucuronate transport in via proton symport M1 Glucuronide, periplasmatic, no gene assigned.
- Gemfibrozil M1 (4-Ring Hydroxylated Metabolite) [cytosol] => Gemfibrozil M1 (4-Ring Hydroxylated Metabolite) [periplasm]. beta-glucuronidase reaction product export Gemfibrozil M1 (4-Ring Hydroxylated Metabolite), periplasmatic, no gene assigned.
- Gemfibrozil M1 (4-Ring Hydroxylated Metabolite) [extracellular space] <=> Gemfibrozil M1 (4-Ring Hydroxylated Metabolite) [periplasm]. Gemfibrozil M1 (4-Ring Hydroxylated Metabolite) diffusion extracellular to periplasm, no gene assigned.
- Gemfibrozil [cytosol] => Gemfibrozil [periplasm]. beta-glucuronidase reaction product export Gemfibrozil, periplasmatic, no gene assigned.
- Gemfibrozil [extracellular space] <=> Gemfibrozil [periplasm]. Gemfibrozil diffusion extracellular to periplasm, no gene assigned.
- Guanosine [extracellular space] <=> Guanosine [periplasm]. Guanosine diffusion extracellular to periplasm, no gene assigned.
- Guanosine [periplasm] + H+ [periplasm] <=> Guanosine [cytosol] + H+ [cytosol]. Guanosine Transport in via Proton Symport Reversible, periplasmatic, no gene assigned.
- glucuronide-thiomethyl-acetaminophen conjugate [extracellular space] <=> glucuronide-thiomethyl-acetaminophen conjugate [periplasm]. glucuronide-thiomethyl-acetaminophen conjugate diffusion extracellular to periplasm, no gene assigned.
- glucuronide-thiomethyl-acetaminophen conjugate [periplasm] + H+ [periplasm] => glucuronide-thiomethyl-acetaminophen conjugate [cytosol] + H+ [cytosol]. Glucuronate transport in via proton symport glucuronide-thiomethyl-acetaminophen conjugate, periplasmatic, no gene assigned.
- H2O [extracellular space] <=> H2O [periplasm]. Water diffusion extracellular to periplasm, no gene assigned.
- H2O [periplasm] <=> H2O [cytosol]. H2O Transport via Diffusion, periplasmatic, no gene assigned.
- Hydrogen sulfide [extracellular space] <=> Hydrogen sulfide [periplasm]. Hydrogen sulfide diffusion extracellular to periplasm, no gene assigned.
- Hydrogen sulfide [periplasm] <=> Hydrogen sulfide [cytosol]. h2s transport (diffusion), periplasmatic, no gene assigned.
- Hexadecanoate (n-C16:0) [extracellular space] <=> Hexadecanoate (n-C16:0) [periplasm]. Hexadecanoate (n-C16:0) diffusion extracellular to periplasm, no gene assigned.
- H+ [periplasm] + Hexadecanoate (n-C16:0) [periplasm] => H+ [cytosol] + Hexadecanoate (n-C16:0) [cytosol]. Hexadecanoate transport via proton symport, periplasmatic, no gene assigned.
- ATP [cytosol] + H2O [cytosol] + Hg2+ [cytosol] => ADP [cytosol] + H+ [cytosol] + Hg2+ [periplasm] + phosphate [cytosol]. Mercury (Hg+2) ABC transporter, periplasmatic, no gene assigned.
- Hg2+ [extracellular space] <=> Hg2+ [periplasm]. Hg2+ diffusion extracellular to periplasm, no gene assigned.
- L-histidine [extracellular space] <=> L-histidine [periplasm]. L-histidine diffusion extracellular to periplasm, no gene assigned.
- L-histidine [cytosol] <=> L-histidine [periplasm]. Transport of L-Histidine by Y+ Transporter, periplasmatic, no gene assigned.
- ATP [cytosol] + H2O [cytosol] + L-histidine [periplasm] => ADP [cytosol] + H+ [cytosol] + L-histidine [cytosol] + phosphate [cytosol]. L-histidine transport via ABC system, periplasmatic (EC 3.6.3.21), no gene assigned.
- H+ [periplasm] + L-histidine [periplasm] => H+ [cytosol] + L-histidine [cytosol]. L histidine transport in via proton symport, periplasmatic, no gene assigned.
- Hesperetin 3,7-Diglucuronide [extracellular space] <=> Hesperetin 3,7-Diglucuronide [periplasm]. Hesperetin 3,7-Diglucuronide diffusion extracellular to periplasm, no gene assigned.
- H+ [periplasm] + Hesperetin 3,7-Diglucuronide [periplasm] => H+ [cytosol] + Hesperetin 3,7-Diglucuronide [cytosol]. Glucuronate transport in via proton symport Hesperetin 3 7-Diglucuronide, periplasmatic, no gene assigned.
- Hesperetin 3-O-Glucuronide 7-Sulfate [extracellular space] <=> Hesperetin 3-O-Glucuronide 7-Sulfate [periplasm]. Hesperetin 3-O-Glucuronide 7-Sulfate diffusion extracellular to periplasm, no gene assigned.
- H+ [periplasm] + Hesperetin 3-O-Glucuronide 7-Sulfate [periplasm] => H+ [cytosol] + Hesperetin 3-O-Glucuronide 7-Sulfate [cytosol]. Glucuronate transport in via proton symport Hesperetin 3-O-Glucuronide 7-Sulfate, periplasmatic, no gene assigned.
- Hesperetin 3-O-Glucuronide (Aglycone Of Hesperidin) [extracellular space] <=> Hesperetin 3-O-Glucuronide (Aglycone Of Hesperidin) [periplasm]. Hesperetin 3-O-Glucuronide (Aglycone Of Hesperidin) diffusion extracellular to periplasm, no gene assigned.
- H+ [periplasm] + Hesperetin 3-O-Glucuronide (Aglycone Of Hesperidin) [periplasm] => H+ [cytosol] + Hesperetin 3-O-Glucuronide (Aglycone Of Hesperidin) [cytosol]. Glucuronate transport in via proton symport Hesperetin 3-O-Glucuronide (Aglycone Of Hesperidin), periplasmatic, no gene assigned.
- Hesperetin 3-O-Glucuronide (Aglycone Of Hesperidin) [cytosol] => Hesperetin 3-O-Glucuronide (Aglycone Of Hesperidin) [periplasm]. beta-glucuronidase reaction product export Hesperetin 3-O-Glucuronide (Aglycone Of Hesperidin), periplasmatic, no gene assigned.
- Hesperetin 3-O-Sulfate [cytosol] => Hesperetin 3-O-Sulfate [periplasm]. beta-glucuronidase reaction product export Hesperetin 3-O-Sulfate, periplasmatic, no gene assigned.
- Hesperetin 3-O-Sulfate [extracellular space] <=> Hesperetin 3-O-Sulfate [periplasm]. Hesperetin 3-O-Sulfate diffusion extracellular to periplasm, no gene assigned.
- Hesperetin 7-O-Glucuronide 3-Sulfate [extracellular space] <=> Hesperetin 7-O-Glucuronide 3-Sulfate [periplasm]. Hesperetin 7-O-Glucuronide 3-Sulfate diffusion extracellular to periplasm, no gene assigned.
- H+ [periplasm] + Hesperetin 7-O-Glucuronide 3-Sulfate [periplasm] => H+ [cytosol] + Hesperetin 7-O-Glucuronide 3-Sulfate [cytosol]. Glucuronate transport in via proton symport Hesperetin 7-O-Glucuronide 3-Sulfate, periplasmatic, no gene assigned.
- Hesperetin 7-O-Glucuronide (Aglycone Of Hesperidin) [extracellular space] <=> Hesperetin 7-O-Glucuronide (Aglycone Of Hesperidin) [periplasm]. Hesperetin 7-O-Glucuronide (Aglycone Of Hesperidin) diffusion extracellular to periplasm, no gene assigned.
- H+ [periplasm] + Hesperetin 7-O-Glucuronide (Aglycone Of Hesperidin) [periplasm] => H+ [cytosol] + Hesperetin 7-O-Glucuronide (Aglycone Of Hesperidin) [cytosol]. Glucuronate transport in via proton symport Hesperetin 7-O-Glucuronide (Aglycone Of Hesperidin), periplasmatic, no gene assigned.
- Hesperetin 7-O-Glucuronide (Aglycone Of Hesperidin) [cytosol] => Hesperetin 7-O-Glucuronide (Aglycone Of Hesperidin) [periplasm]. beta-glucuronidase reaction product export Hesperetin 7-O-Glucuronide (Aglycone Of Hesperidin), periplasmatic, no gene assigned.
- Hesperetin 7-O-Sulfate [cytosol] => Hesperetin 7-O-Sulfate [periplasm]. beta-glucuronidase reaction product export Hesperetin 7-O-Sulfate, periplasmatic, no gene assigned.
- Hesperetin 7-O-Sulfate [extracellular space] <=> Hesperetin 7-O-Sulfate [periplasm]. Hesperetin 7-O-Sulfate diffusion extracellular to periplasm, no gene assigned.
- Hesperetin [cytosol] => Hesperetin [periplasm]. beta-glucuronidase reaction product export Hesperetin, periplasmatic, no gene assigned.
- Hesperetin [extracellular space] <=> Hesperetin [periplasm]. Hesperetin diffusion extracellular to periplasm, no gene assigned.
- Hypoxanthine [extracellular space] <=> Hypoxanthine [periplasm]. Hypoxanthine diffusion extracellular to periplasm, no gene assigned.
- Hypoxanthine [periplasm] => Hypoxanthine [cytosol]. Hypoxanthine transport irreversible, periplasmatic, no gene assigned.
- H+ [extracellular space] <=> H+ [periplasm]. proton diffusion extracellular to periplasm, no gene assigned.
- ibuprofen acyl glucuronide [extracellular space] <=> ibuprofen acyl glucuronide [periplasm]. ibuprofen acyl glucuronide diffusion extracellular to periplasm, no gene assigned.
- H+ [periplasm] + ibuprofen acyl glucuronide [periplasm] => H+ [cytosol] + ibuprofen acyl glucuronide [cytosol]. Glucuronate transport in via proton symport ibuprofen acyl glucuronide, periplasmatic, no gene assigned.
- ibuprofen-S [cytosol] => ibuprofen-S [periplasm]. beta-glucuronidase reaction product export ibuprofen-S, periplasmatic, no gene assigned.
- ibuprofen-S [extracellular space] <=> ibuprofen-S [periplasm]. ibuprofen-S diffusion extracellular to periplasm, no gene assigned.
- L-Idonate [extracellular space] <=> L-Idonate [periplasm]. L-Idonate diffusion extracellular to periplasm, no gene assigned.
- H+ [periplasm] + L-Idonate [periplasm] <=> H+ [cytosol] + L-Idonate [cytosol]. L-idonate transport via proton symport, reversible, periplasmatic (EC 3.6.3), no gene assigned.
- L-isoleucine [extracellular space] <=> L-isoleucine [periplasm]. L-isoleucine diffusion extracellular to periplasm, no gene assigned.
- ATP [cytosol] + H2O [cytosol] + L-isoleucine [periplasm] => ADP [cytosol] + H+ [cytosol] + L-isoleucine [cytosol] + phosphate [cytosol]. L-isoleucine transport via ABC system, periplasmatic, no gene assigned.
- H+ [periplasm] + L-isoleucine [periplasm] <=> H+ [cytosol] + L-isoleucine [cytosol]. L-isoleucine reversible transport via proton symport, periplasmatic, no gene assigned.
- Indomethacin Glucuronide [extracellular space] <=> Indomethacin Glucuronide [periplasm]. Indomethacin Glucuronide diffusion extracellular to periplasm, no gene assigned.
- H+ [periplasm] + Indomethacin Glucuronide [periplasm] => H+ [cytosol] + Indomethacin Glucuronide [cytosol]. Glucuronate transport in via proton symport Indomethacin Glucuronide, periplasmatic, no gene assigned.
- Indomethacin [cytosol] => Indomethacin [periplasm]. beta-glucuronidase reaction product export Indomethacin, periplasmatic, no gene assigned.
- Indomethacin [extracellular space] <=> Indomethacin [periplasm]. Indomethacin diffusion extracellular to periplasm, no gene assigned.
- myo-inositol [extracellular space] <=> myo-inositol [periplasm]. myo-inositol diffusion extracellular to periplasm, no gene assigned.
- H+ [periplasm] + myo-inositol [periplasm] <=> H+ [cytosol] + myo-inositol [cytosol]. Transport of Inositol via Proton Symport, periplasmatic, no gene assigned.
- Inosine [extracellular space] <=> Inosine [periplasm]. Inosine diffusion extracellular to periplasm, no gene assigned.
- H+ [periplasm] + Inosine [periplasm] <=> H+ [cytosol] + Inosine [cytosol]. Inosine Transport in via Proton Symport, Reversible, periplasmatic, no gene assigned.
- Indanyl Glucuronide M1 [extracellular space] <=> Indanyl Glucuronide M1 [periplasm]. Indanyl Glucuronide M1 diffusion extracellular to periplasm, no gene assigned.
- H+ [periplasm] + Indanyl Glucuronide M1 [periplasm] => H+ [cytosol] + Indanyl Glucuronide M1 [cytosol]. Glucuronate transport in via proton symport Indanyl Glucuronide M1, periplasmatic, no gene assigned.
- Indinavir [cytosol] => Indinavir [periplasm]. beta-glucuronidase reaction product export Indinavir, periplasmatic, no gene assigned.
- Indinavir [extracellular space] <=> Indinavir [periplasm]. Indinavir diffusion extracellular to periplasm, no gene assigned.
- Isosorbide 5-Mononitrate 2-Beta-D-Glucuronide [extracellular space] <=> Isosorbide 5-Mononitrate 2-Beta-D-Glucuronide [periplasm]. Isosorbide 5-Mononitrate 2-Beta-D-Glucuronide diffusion extracellular to periplasm, no gene assigned.
- H+ [periplasm] + Isosorbide 5-Mononitrate 2-Beta-D-Glucuronide [periplasm] => H+ [cytosol] + Isosorbide 5-Mononitrate 2-Beta-D-Glucuronide [cytosol]. Glucuronate transport in via proton symport Isosorbide 5-Mononitrate 2-Beta-D-Glucuronide, periplasmatic, no gene assigned.
- Isosorbide 5-Mononitrate [cytosol] => Isosorbide 5-Mononitrate [periplasm]. beta-glucuronidase reaction product export Isosorbide 5-Mononitrate, periplasmatic, no gene assigned.
- Isosorbide 5-Mononitrate [extracellular space] <=> Isosorbide 5-Mononitrate [periplasm]. Isosorbide 5-Mononitrate  diffusion extracellular to periplasm, no gene assigned.
- Ketoprofen Glucuronide [extracellular space] <=> Ketoprofen Glucuronide [periplasm]. Ketoprofen Glucuronide diffusion extracellular to periplasm, no gene assigned.
- H+ [periplasm] + Ketoprofen Glucuronide [periplasm] => H+ [cytosol] + Ketoprofen Glucuronide [cytosol]. Glucuronate transport in via proton symport Ketoprofen Glucuronide, periplasmatic, no gene assigned.
- Ketoprofen (2-(3-Benzoylphenyl)Propionic Acid) [cytosol] => Ketoprofen (2-(3-Benzoylphenyl)Propionic Acid) [periplasm]. beta-glucuronidase reaction product export Ketoprofen (2-(3-Benzoylphenyl)Propionic Acid), periplasmatic, no gene assigned.
- Ketoprofen (2-(3-Benzoylphenyl)Propionic Acid) [extracellular space] <=> Ketoprofen (2-(3-Benzoylphenyl)Propionic Acid) [periplasm]. Ketoprofen (2-(3-Benzoylphenyl)Propionic Acid) diffusion extracellular to periplasm, no gene assigned.
- potassium [extracellular space] <=> potassium [periplasm]. potassium diffusion extracellular to periplasm, no gene assigned.
- potassium [periplasm] <=> potassium [cytosol]. potassium transport via uniport reversible (facilitated diffusion), periplasmatic, no gene assigned.
- H+ [periplasm] + potassium [cytosol] => H+ [cytosol] + potassium [periplasm]. potassium proton antiporter irreversible, periplasmatic, no gene assigned.
- D-lactate [extracellular space] <=> D-lactate [periplasm]. D-lactate diffusion extracellular to periplasm, no gene assigned.
- H+ [periplasm] + D-lactate [periplasm] <=> H+ [cytosol] + D-lactate [cytosol]. D-Lactate Transport via Proton Symport, periplasmatic, no gene assigned.
- L-lactate [extracellular space] <=> L-lactate [periplasm]. L-lactate diffusion extracellular to periplasm, no gene assigned.
- H+ [periplasm] + L-lactate [periplasm] <=> H+ [cytosol] + L-lactate [cytosol]. L-Lactate Reversible Transport via Proton Symport, periplasmatic, no gene assigned.
- L-leucine [extracellular space] <=> L-leucine [periplasm]. L-leucine diffusion extracellular to periplasm, no gene assigned.
- ATP [cytosol] + H2O [cytosol] + L-leucine [periplasm] => ADP [cytosol] + H+ [cytosol] + L-leucine [cytosol] + phosphate [cytosol]. L-leucine transport via ABC system, periplasmatic, no gene assigned.
- H+ [periplasm] + L-leucine [periplasm] <=> H+ [cytosol] + L-leucine [cytosol]. L-leucine reversible transport via proton symport, periplasmatic, no gene assigned.
- Losartan-E3174/ losartan-M6 [cytosol] => Losartan-E3174/ losartan-M6 [periplasm]. beta-glucuronidase reaction product export Losartan-E3174/ losartan-M6, periplasmatic, no gene assigned.
- Losartan-E3174/ losartan-M6 [extracellular space] <=> Losartan-E3174/ losartan-M6 [periplasm]. Losartan-E3174/ losartan-M6 diffusion extracellular to periplasm, no gene assigned.
- Losartan-N1-glucuronide [extracellular space] <=> Losartan-N1-glucuronide [periplasm]. Losartan-N1-glucuronide diffusion extracellular to periplasm, no gene assigned.
- H+ [periplasm] + Losartan-N1-glucuronide [periplasm] => H+ [cytosol] + Losartan-N1-glucuronide [cytosol]. Glucuronate transport in via proton symport Losartan-N1-glucuronide, periplasmatic, no gene assigned.
- Losartan-M4 (glucuronide derivative) [extracellular space] <=> Losartan-M4 (glucuronide derivative) [periplasm]. Losartan-M4 (glucuronide derivative) diffusion extracellular to periplasm, no gene assigned.
- H+ [periplasm] + Losartan-M4 (glucuronide derivative) [periplasm] => H+ [cytosol] + Losartan-M4 (glucuronide derivative) [cytosol]. Glucuronate transport in via proton symport Losartan-M4 (glucuronide derivative), periplasmatic, no gene assigned.
- Losartan-N2-glucuronide / Losartan-M7 [extracellular space] <=> Losartan-N2-glucuronide / Losartan-M7 [periplasm]. Losartan-N2-glucuronide / Losartan-M7 diffusion extracellular to periplasm, no gene assigned.
- H+ [periplasm] + Losartan-N2-glucuronide / Losartan-M7 [periplasm] => H+ [cytosol] + Losartan-N2-glucuronide / Losartan-M7 [cytosol]. Glucuronate transport in via proton symport Losartan-N2-glucuronide / Losartan-M7, periplasmatic, no gene assigned.
- Losartan [cytosol] => Losartan [periplasm]. beta-glucuronidase reaction product export Losartan, periplasmatic, no gene assigned.
- Losartan [extracellular space] <=> Losartan [periplasm]. Losartan diffusion extracellular to periplasm, no gene assigned.
- Glycodeoxycholic Acid [extracellular space] <=> Glycodeoxycholic Acid [periplasm]. Glycodeoxycholic Acid diffusion extracellular to periplasm, no gene assigned.
- Maltohexaose [extracellular space] <=> Maltohexaose [periplasm]. Maltohexaose diffusion extracellular to periplasm, no gene assigned.
- ATP [cytosol] + H2O [cytosol] + Maltohexaose [periplasm] => ADP [cytosol] + H+ [cytosol] + Maltohexaose [cytosol] + phosphate [cytosol]. maltohexaose transport via ABC system, periplasmatic, no gene assigned.
- maltotriose [extracellular space] <=> maltotriose [periplasm]. maltotriose diffusion extracellular to periplasm, no gene assigned.
- ATP [cytosol] + H2O [cytosol] + maltotriose [periplasm] => ADP [cytosol] + H+ [cytosol] + maltotriose [cytosol] + phosphate [cytosol]. Maltotriose transport via ABC system, periplasmatic (EC 3.6.3), no gene assigned.
- Maltose [extracellular space] <=> Maltose [periplasm]. Maltose diffusion extracellular to periplasm, no gene assigned.
- ATP [cytosol] + H2O [cytosol] + Maltose [periplasm] => ADP [cytosol] + H+ [cytosol] + Maltose [cytosol] + phosphate [cytosol]. maltose transport via ABC system, periplasmatic (EC 3.6.3.19), no gene assigned.
- Maltose [periplasm] + Phosphoenolpyruvate [cytosol] => Maltose 6-phosphate [cytosol] + Pyruvate [cytosol]. maltose transport via PEP:Pyr PTS, periplasmatic, no gene assigned.
- L-malate [extracellular space] <=> L-malate [periplasm]. (S)-malate(2-) diffusion extracellular to periplasm, no gene assigned.
- L-malate [periplasm] + Sodium [periplasm] <=> L-malate [cytosol] + Sodium [cytosol]. na1[c]/malate symporter, periplasmatic, no gene assigned.
- H+ [periplasm] + L-malate [periplasm] <=> H+ [cytosol] + L-malate [cytosol]. L-malate reversible transport via proton symport, periplasmatic, no gene assigned.
- 2 H+ [periplasm] + L-malate [periplasm] => 2 H+ [cytosol] + L-malate [cytosol]. Malate transport via proton symport (2 H), periplasmatic, no gene assigned.
- D-Mannose 6-phosphate [extracellular space] <=> D-Mannose 6-phosphate [periplasm]. D-Mannose 6-phosphate diffusion extracellular to periplasm, no gene assigned.
- D-Mannose 6-phosphate [periplasm] + 2 phosphate [cytosol] => D-Mannose 6-phosphate [cytosol] + 2 phosphate [periplasm]. Mannose-6-phosphate transport via phosphate antiport, periplasmatic, no gene assigned.
- mannotriose (beta-1,4) [extracellular space] <=> mannotriose (beta-1,4) [periplasm]. mannotriose (beta-1,4) diffusion extracellular to periplasm, no gene assigned.
- ATP [cytosol] + H2O [cytosol] + mannotriose (beta-1,4) [periplasm] => ADP [cytosol] + H+ [cytosol] + mannotriose (beta-1,4) [cytosol] + phosphate [cytosol]. mannotriose transport via ABC transporter, periplasmatic, no gene assigned.
- D-Mannose [extracellular space] <=> D-Mannose [periplasm]. D-Mannose diffusion extracellular to periplasm, no gene assigned.
- ATP [cytosol] + H2O [cytosol] + D-Mannose [periplasm] => ADP [cytosol] + H+ [cytosol] + D-Mannose [cytosol] + phosphate [cytosol]. mannose transport via ABC transporter, periplasmatic, no gene assigned.
- D-Mannose [periplasm] + Phosphoenolpyruvate [cytosol] => D-Mannose 6-phosphate [cytosol] + Pyruvate [cytosol]. D-mannose transport via PEP:Pyr PTS, periplasmatic, no gene assigned.
- Midazolam-Glucuronide [extracellular space] <=> Midazolam-Glucuronide [periplasm]. Midazolam-Glucuronide diffusion extracellular to periplasm, no gene assigned.
- H+ [periplasm] + Midazolam-Glucuronide [periplasm] => H+ [cytosol] + Midazolam-Glucuronide [cytosol]. Glucuronate transport in via proton symport Midazolam-glucuronide, periplasmatic, no gene assigned.
- Midazolam Glucuronide [extracellular space] <=> Midazolam Glucuronide [periplasm]. Midazolam Glucuronide diffusion extracellular to periplasm, no gene assigned.
- H+ [periplasm] + Midazolam Glucuronide [periplasm] => H+ [cytosol] + Midazolam Glucuronide [cytosol]. Glucuronate transport in via proton symport Midazolam Glucuronide, periplasmatic, no gene assigned.
- Midazolam [cytosol] => Midazolam [periplasm]. beta-glucuronidase reaction product export Midazolam, periplasmatic, no gene assigned.
- Midazolam [extracellular space] <=> Midazolam [periplasm]. Midazolam diffusion extracellular to periplasm, no gene assigned.
- Melibiose [extracellular space] <=> Melibiose [periplasm]. Melibiose diffusion extracellular to periplasm, no gene assigned.
- ATP [cytosol] + H2O [cytosol] + Melibiose [periplasm] => ADP [cytosol] + H+ [cytosol] + Melibiose [cytosol] + phosphate [cytosol]. melibiose transport via ABC system (import), periplasmatic, no gene assigned.
- H+ [periplasm] + Melibiose [periplasm] <=> H+ [cytosol] + Melibiose [cytosol]. Melibiose transport in via symport, reversible, periplasmatic, no gene assigned.
- methanol [extracellular space] <=> methanol [periplasm]. methanol diffusion extracellular to periplasm, no gene assigned.
- methanol [periplasm] <=> methanol [cytosol]. Methanol Diffusion, periplasmatic, no gene assigned.
- L-methionyl-L-alanine [extracellular space] <=> L-methionyl-L-alanine [periplasm]. L-methionyl-L-alanine diffusion extracellular to periplasm, no gene assigned.
- ATP [cytosol] + H2O [cytosol] + L-methionyl-L-alanine [periplasm] => ADP [cytosol] + H+ [cytosol] + L-methionyl-L-alanine [cytosol] + phosphate [cytosol]. L-methionyl-L-alanine transport via ABC system, periplasmatic, no gene assigned.
- L-methionine-R-sulfoxide [extracellular space] <=> L-methionine-R-sulfoxide [periplasm]. L-methionine-R-sulfoxide diffusion extracellular to periplasm, no gene assigned.
- ATP [cytosol] + H2O [cytosol] + L-methionine-R-sulfoxide [periplasm] => ADP [cytosol] + H+ [cytosol] + L-methionine-R-sulfoxide [cytosol] + phosphate [cytosol]. L-methionine R-oxide transport via ABC system, periplasmatic, no gene assigned.
- L-Methionine Sulfoxide [extracellular space] <=> L-Methionine Sulfoxide [periplasm]. L-Methionine Sulfoxide diffusion extracellular to periplasm, no gene assigned.
- ATP [cytosol] + H2O [cytosol] + L-Methionine Sulfoxide [periplasm] => ADP [cytosol] + H+ [cytosol] + L-Methionine Sulfoxide [cytosol] + phosphate [cytosol]. L-methionine S-oxide transport via ABC system, periplasmatic, no gene assigned.
- D-Methionine [extracellular space] <=> D-Methionine [periplasm]. D-Methionine diffusion extracellular to periplasm, no gene assigned.
- ATP [cytosol] + H2O [cytosol] + D-Methionine [periplasm] => ADP [cytosol] + H+ [cytosol] + D-Methionine [cytosol] + phosphate [cytosol]. D-methionine transport via ABC system, periplasmatic, no gene assigned.
- L-methionine [extracellular space] <=> L-methionine [periplasm]. L-methionine diffusion extracellular to periplasm, no gene assigned.
- ATP [cytosol] + H2O [cytosol] + L-methionine [periplasm] => ADP [cytosol] + H+ [cytosol] + L-methionine [cytosol] + phosphate [cytosol]. L-methionine transport via ABC system, periplasmatic, no gene assigned.
- magnesium [extracellular space] <=> magnesium [periplasm]. magnesium diffusion extracellular to periplasm, no gene assigned.
- ATP [cytosol] + H2O [cytosol] + magnesium [periplasm] => ADP [cytosol] + H+ [cytosol] + magnesium [cytosol] + phosphate [cytosol]. magnesium transport via ABC system, periplasmatic, no gene assigned.
- magnesium [cytosol] <=> magnesium [periplasm]. magnesium transport in/out via permease (no H+), periplasmatic, no gene assigned.
- Misonidazole Glucuronide [extracellular space] <=> Misonidazole Glucuronide [periplasm]. Misonidazole Glucuronide diffusion extracellular to periplasm, no gene assigned.
- H+ [periplasm] + Misonidazole Glucuronide [periplasm] => H+ [cytosol] + Misonidazole Glucuronide [cytosol]. Glucuronate transport in via proton symport Misonidazole Glucuronide, periplasmatic, no gene assigned.
- Misonidazole [cytosol] => Misonidazole [periplasm]. beta-glucuronidase reaction product export Misonidazole, periplasmatic, no gene assigned.
- Misonidazole [extracellular space] <=> Misonidazole [periplasm]. Misonidazole diffusion extracellular to periplasm, no gene assigned.
- Menaquinone 8 [cytosol] <=> Menaquinone 8 [periplasm]. Menaquinone Secretion/ Uptake (Menaquinone 8), periplasmatic, no gene assigned.
- Menaquinone 8 [extracellular space] <=> Menaquinone 8 [periplasm]. Menaquinone 8 diffusion extracellular to periplasm, no gene assigned.
- Mn2+ [extracellular space] <=> Mn2+ [periplasm]. Mn2+ diffusion extracellular to periplasm, no gene assigned.